Glycolysis / gluconeogenesis in Saccharomyces cerevisiae S288C
Subsystem of tarmodooiiiuuu (hongzhonglu/AlphaGEM), a genome-scale metabolic model of Saccharomyces cerevisiae S288C. It holds 24 reactions and 19 genes.

- acetaldehyde + H+ + NADH → ethanol + NAD in the mitochondrion. mitochondrial alcohol dehydrogenase (EC 1.1.1.1), encoded by Q09669 or P00332. PMID 12499363.
- acetaldehyde + H2O + NAD → acetate + 2 H+ + NADH in the mitochondrion. aldehyde dehydrogenase (acetylaldehyde, NAD) (EC 1.2.1.5), encoded by O59808. PMID 15256563.
- D-fructose 1-phosphate ⇌ D-glyceraldehyde + dihydroxyacetone phosphate in the cytosol. D-fructose 1-phosphate D-glyceraldehyde-3-phosphate-lyase (EC 4.1.2.13), encoded by P36580.
- D-fructose 1,6-bisphosphate ⇌ dihydroxyacetone phosphate + glyceraldehyde 3-phosphate in the cytosol. fructose-bisphosphate aldolase (EC 4.1.2.13), encoded by P36580. PMID 8435847.
- sedoheptulose 1,7-bisphosphate ⇌ D-erythrose 4-phosphate + dihydroxyacetone phosphate in the cytosol. sedoheptulose 1,7-bisphosphate D-glyceraldehyde-3-phosphate-lyase (EC 4.1.2.13), encoded by P36580.
- dihydroxyacetone phosphate ⇌ glyceraldehyde 3-phosphate in the cytosol. triose-phosphate isomerase (EC 5.3.1.1), encoded by P07669. PMID 6759603.
- glyceraldehyde 3-phosphate + NAD + phosphate ⇌ 1,3-bisphospho-D-glycerate + H+ + NADH in the cytosol. glyceraldehyde-3-phosphate dehydrogenase (EC 1.2.1.12), encoded by O43026. PMID 3905788.
- 1,3-bisphospho-D-glycerate ⇌ 2,3-bisphospho-D-glyceric acid + H+ in the cytosol. diphosphoglyceromutase (EC 5.4.2.11), encoded by P36623. PMID 6313356.
- 1,3-bisphospho-D-glycerate + ADP ⇌ 3-phosphonato-D-glycerate(3-) + ATP in the cytosol. phosphoglycerate kinase (EC 2.7.2.3), encoded by O60101. PMID 6347186.
- 3-phosphonato-D-glycerate(3-) ⇌ 2-phospho-D-glyceric acid in the cytosol. phosphoglycerate mutase (EC 5.4.2.11), encoded by O94461 or P36623. PMID 3033435.
- 2-phospho-D-glyceric acid ⇌ H2O + phosphoenolpyruvate in the cytosol. enolase (EC 4.2.1.11), encoded by Q8NKC2 or P40370. PMID 7520111.
- ADP + H+ + phosphoenolpyruvate → ATP + pyruvate in the cytosol. pyruvate kinase (EC 2.7.1.40), encoded by Q10208. PMID 6185493.
- H+ + pyruvate → acetaldehyde + CO2 in the cytosol. pyruvate decarboxylase (EC 4.1.1.-, 4.1.1.1, 4.1.1.43, 4.1.1.74), encoded by O42873.
- acetaldehyde + H2O + NADP(+) → acetate + 2 H+ + NADPH in the cytosol. aldehyde dehydrogenase (acetaldehyde, NADP) (EC 1.2.1.4), encoded by O59808. PMID 15256563.
- acetaldehyde + H+ + pyruvate → (R)-acetoin + CO2 in the cytosol. pyruvate decarboxylase (acetoin-forming) (EC 4.1.1.-, 4.1.1.1, 4.1.1.43, 4.1.1.74), encoded by O42873. PMID 12902239.
- acetaldehyde + H+ + NADH → ethanol + NAD in the cytosol. alcohol dehydrogenase, (acetaldehyde to ethanol) (EC 1.1.1.1), encoded by P00332. PMID 12499363.
- ethanol + NAD → acetaldehyde + H+ + NADH in the cytosol. alcohol dehydrogenase (ethanol to acetaldehyde) (EC 1.1.1.1), encoded by P00332. PMID 12702265.
- acetaldehyde + H2O + NAD → acetate + 2 H+ + NADH in the cytosol. acetaldehyde dehydrogenase (EC 1.2.1.3), encoded by Q9URW9 or O59808 or O14293. MetaNetX ID curated (PR #220) | KEGG ID curated (PR #220) | model.S(601,851) curated (PR #222)
- D-fructose 1,6-bisphosphate + H2O → D-fructose 6-phosphate + phosphate in the cytosol. fructose-bisphosphatase (EC 3.1.3.11), encoded by P09202. alternative MetaNetX ID MNXR144209 (PR #220)
- D-glucose 6-phosphate ⇌ D-fructose 6-phosphate in the cytosol. glucose-6-phosphate isomerase (EC 5.3.1.9), encoded by P78917. PMID 8435847. alternative MetaNetX ID MNXR130328 (PR #220)
- ATP + D-fructose → ADP + D-fructose 6-phosphate + H+ in the cytosol. hexokinase (D-fructose:ATP) (EC 2.7.1.1), encoded by Q09756.
- ATP + D-glucose → ADP + D-glucose 6-phosphate + H+ in the cytosol. hexokinase (D-glucose:ATP) (EC 2.7.1.1, 2.7.1.2), encoded by Q09756 or P50521. PMID 6394965.
- ATP + D-mannose → ADP + D-mannose 6-phosphate + H+ in the cytosol. hexokinase (D-mannose:ATP) (EC 2.7.1.1), encoded by Q09756.
- H2O + sedoheptulose 1,7-bisphosphate → phosphate + sedoheptulose 7-phosphate in the cytosol. sedoheptulose bisphosphatase (EC 3.1.3.37), encoded by P36623. PMID 21663798, 22672422. model.S(610,855) curated (PR #222)